A KEGG organism pathway
Organism: Escherichia coli O9 HS (commensal) (Prokaryotes > Bacteria > Enterobacteria > Escherichia)
Genes are placed on KEGG's reference pathway by orthology. The organism may not use every step.

[Genes]
  EcHS_A2022: putative flagellin [K02406]
  eprI (EcHS_A3010): type III secretion apparatus needle protein [K03221]
  EcHS_A4540: type-1 fimbrial protein homolog [K07345]
  eprJ (EcHS_A3009): type III secretion apparatus protein EprJ [K22487]

Name of this pathway: Shigellosis - Escherichia coli O9 HS (commensal)
KEGG pathway ecx05131
Class: Human Diseases > Infectious disease: bacterial
